One subsystem of blankName (saracardoso/Metabolic_Models), a genome-scale metabolic model of Homo sapiens: 4034 reactions and 586 genes (part 3 of 21).

- bilirubin [extracellular] + glutathionyl-leukotriene C4 [cytosol] + HCO3- [cytosol] -> bilirubin [cytosol] + glutathionyl-leukotriene C4 [extracellular] + HCO3- [extracellular]. MAR06108, encoded by SLCO1A2 and SLCO1B3. PMID 14579113, 11076396. Closed in the default model.
- bilirubin [extracellular] + HCO3- [cytosol] + S-glutathionyl-2-4-dinitrobenzene [cytosol] -> bilirubin [cytosol] + HCO3- [extracellular] + S-glutathionyl-2-4-dinitrobenzene [extracellular]. MAR06109, encoded by SLCO1A2 and SLCO1B3. PMID 14579113, 11076396. Closed in the default model.
- serotonin [cytosol] -> serotonin [extracellular]. MAR06243, encoded by SLC22A2 or SLC22A3 or SLC29A4 or SLC22A1. PMID 12883891. Closed in the default model.
- GSH [cytosol] + HCO3- [cytosol] + serotonin [extracellular] -> GSH [extracellular] + HCO3- [extracellular] + serotonin [cytosol]. MAR06215, encoded by SLCO1A2 and SLCO1B3. PMID 14579113. Closed in the default model.
- H+ [extracellular] + serotonin [extracellular] <-> H+ [cytosol] + serotonin [cytosol]. Serotonin Transport by Ent4, encoded by SLC29A4.
- 2 K+ [cytosol] + 2 Na+ [extracellular] + serotonin [extracellular] -> 2 K+ [extracellular] + 2 Na+ [cytosol] + serotonin [cytosol]. MAR06244, encoded by SLC6A4. Closed in the default model.
- Na+ [extracellular] + serotonin [extracellular] -> Na+ [cytosol] + serotonin [cytosol]. MAR09612, no gene assigned. Closed in the default model.
- noradrenaline [cytosol] -> noradrenaline [extracellular]. MAR06241, encoded by SLC22A2 or SLC22A3 or SLC29A4 or SLC22A1. PMID 12883891. Closed in the default model.
- GSH [cytosol] + HCO3- [cytosol] + noradrenaline [extracellular] -> GSH [extracellular] + HCO3- [extracellular] + noradrenaline [cytosol]. MAR06214, encoded by SLCO1A2 and SLCO1B3. PMID 14579113. Closed in the default model.
- 2 ATP [cytosol] + 2 H2O [cytosol] + 3 noradrenaline [cytosol] -> 2 ADP [cytosol] + 2 H+ [cytosol] + 3 noradrenaline [extracellular] + 2 Pi [cytosol]. MAR07637, encoded by SLC18A1 or SLC18A2.
- 2 Na+ [extracellular] + noradrenaline [extracellular] -> 2 Na+ [cytosol] + noradrenaline [cytosol]. MAR06242, encoded by SLC6A2 or SLC6A3. Closed in the default model.
- ATP [cytosol] + H2O [cytosol] + noradrenaline [cytosol] -> ADP [cytosol] + H+ [cytosol] + noradrenaline [extracellular] + Pi [cytosol]. Secretion of Noradrenaline  via Secretory Vesicle (ATP Driven) (EC 2.7.7.18), encoded by SLC18A1 or SLC18A2. PMID 12827358, 15383652. Closed in the default model.
- Na+ [extracellular] + noradrenaline [extracellular] -> Na+ [cytosol] + noradrenaline [cytosol]. MAR09615, encoded by SLC6A2 or SLC6A3. Closed in the default model.
- chloride [extracellular] + 2 sulfate [cytosol] -> chloride [cytosol] + 2 sulfate [extracellular]. MAR06530, encoded by SLC26A6.
- 2 Na+ [extracellular] + sulfate [extracellular] -> 2 Na+ [cytosol] + sulfate [cytosol]. MAR07699, encoded by SLC13A1 or SLC13A4. Closed in the default model.
- sulfate [cytosol] <-> sulfate [lysosome]. MAR07770, no gene assigned.
- ATP [cytosol] + H2O [cytosol] + sulfate [cytosol] -> ADP [cytosol] + H+ [cytosol] + Pi [cytosol] + sulfate [extracellular]. Active Transport (EC 4.1.3.6), no gene assigned. PMID 15297262. Closed in the default model.
- 3 Na+ [extracellular] + sulfate [extracellular] -> 3 Na+ [cytosol] + sulfate [cytosol]. MAR07700, encoded by SLC13A1. Closed in the default model.
- sulfate [cytosol] + 5-hydroxyindoleacetate [extracellular] <-> 5-hydroxyindoleacetate [cytosol] + sulfate [extracellular]. Transport of 5-Hydroxyindoleacetate, encoded by SLC4A1.
- oxalate [cytosol] + 2 sulfate [extracellular] -> oxalate [extracellular] + 2 sulfate [cytosol]. MAR08736, encoded by SLC26A6.
- 2 HCO3- [cytosol] + oxalate [extracellular] -> 2 HCO3- [extracellular] + oxalate [cytosol]. MAR07902, encoded by SLC26A3 or SLC26A1 or SLC26A2. Closed in the default model.
- 2 chloride [extracellular] + oxalate [cytosol] -> 2 chloride [cytosol] + oxalate [extracellular]. MAR06531, encoded by SLC26A6. Closed in the default model.
- oxalate [cytosol] + Pi [mitochondria] -> oxalate [mitochondria] + Pi [cytosol]. MAR06331, encoded by SLC25A10. PMID 14598172, 10585886, 4424886, 4441366, 5099217, 8329439. Closed in the default model.
- sulfate [cytosol] + quinolinate [extracellular] <-> quinolinate [cytosol] + sulfate [extracellular]. Transport of Quinolinic Acid, encoded by SLC22A6.
- 2 H+ [extracellular] + sulfate [extracellular] -> 2 H+ [cytosol] + sulfate [cytosol]. MAR09590, encoded by SLC26A1 or SLC26A2. Closed in the default model.
- methylmalonate [cytosol] + sulfate [extracellular] <-> sulfate [cytosol] + methylmalonate [extracellular]. Transport of Methylmalonate, Antiport with Sulphate, no gene assigned. PMID 18213522.
- methylmalonate [cytosol] + thiosulfate [extracellular] <-> thiosulfate [cytosol] + methylmalonate [extracellular]. Transport of Methylmalonate, Antiport with Thio-Sulphate, no gene assigned. PMID 18213522.
- folate [extracellular] + HCO3- [cytosol] -> folate [cytosol] + HCO3- [extracellular]. Folate Transport by OATP, encoded by SLCO1A2 or SLCO1B1. Closed in the default model.
- 20alpha-hydroxy-4-pregnen-3-one [extracellular] + hydroxide [cytosol] -> 20alpha-hydroxy-4-pregnen-3-one [cytosol] + hydroxide [extracellular]. Hydroxyprogesterone Transport, Antiport, encoded by SLC19A1. PMID 17687501. Closed in the default model.
- 20alpha-hydroxy-4-pregnen-3-one [cytosol] <-> 20alpha-hydroxy-4-pregnen-3-one [extracellular]. MAR07977, no gene assigned.
- 20alpha-hydroxy-4-pregnen-3-one [extracellular] + ATP [cytosol] + H2O [cytosol] + Na+ [extracellular] -> 20alpha-hydroxy-4-pregnen-3-one [cytosol] + ADP [cytosol] + H+ [cytosol] + Na+ [cytosol] + Pi [cytosol]. Hydroxyprogesterone Transport, Active, no gene assigned. PMID 14980004. Closed in the default model.
- hydroxide [extracellular] + THF [cytosol] -> hydroxide [cytosol] + THF [extracellular]. MAR07685, encoded by SLC19A1. PMID 9602167. Closed in the default model.
- 4-coumarate [cytosol] + hydroxide [extracellular] <-> hydroxide [cytosol] + 4-coumarate [extracellular]. Transport of Trans-4-Coumarate, Extracellular, encoded by SLC22A11. PMID 21538853, 17229912.
- hydroxide [cytosol] + 5,10-methylene-THF [extracellular] -> 5,10-methylene-THF [cytosol] + hydroxide [extracellular]. Transport by Rfc into Extracellular Space, encoded by SLC19A1. PMID 12852262. Closed in the default model.
- 5,10-methylene-THF [cytosol] <-> 5,10-methylene-THF [mitochondria]. MAR03950, no gene assigned.
- 5,10-methylene-THF [cytosol] + ATP [cytosol] + H2O [cytosol] -> ADP [cytosol] + H+ [cytosol] + Pi [cytosol] + 5,10-methylene-THF [extracellular]. Transport by ABCa11 into Extracellular Space, encoded by ABCB4 or ABCC2 or ABCC1 or ABCC5 or ABCG2 or ABCC11 or ABCC4. PMID 21568705. Closed in the default model.
- H+ [extracellular] + 5,10-methylene-THF [extracellular] -> 5,10-methylene-THF [cytosol] + H+ [cytosol]. Transport by Pcet into Extracellular Space, encoded by SLC46A1. PMID 24653705, 23609145. Closed in the default model.
- 5,10-methylene-THF [extracellular] -> 5,10-methylene-THF [cytosol]. Transport by Folr into Extracellular Space (EC 3.6.3.44), encoded by FOLR1 or FOLR3 or FOLR2. PMID 21568705.
- 3 hydroxide [extracellular] + thiamin-PPP [cytosol] -> 3 hydroxide [cytosol] + thiamin-PPP [extracellular]. MAR07687, encoded by SLC19A1. PMID 9602167. Closed in the default model.
- H2O [cytosol] + THF [extracellular] <-> H2O [extracellular] + THF [cytosol]. Tetrahydrofolate Transport via Anion Antiport, encoded by SLC19A1. PMID 11375437, 14770311.
- THF [cytosol] <-> THF [mitochondria]. MAR03952, no gene assigned.
- THF [cytosol] <-> THF [lysosome]. MAR08134, no gene assigned.
- H2O [cytosol] + thiamin-P [extracellular] <-> H2O [extracellular] + thiamin-P [cytosol]. Thiamine Monophosphate Transport in via Anion Antiport, encoded by SLC19A1. PMID 10542220, 14770311.
- H2O [mitochondria] + thiamin-P [cytosol] -> H2O [cytosol] + thiamin-P [mitochondria]. Thiamine Monophosphate Transport, Mitochondrial, no gene assigned. PMID 12014993, 9755848. Closed in the default model.
- chloride [extracellular] + Na+ [extracellular] -> chloride [cytosol] + Na+ [cytosol]. MAR06524, encoded by SLC12A3. Closed in the default model.
- chloride [extracellular] + HCO3- [cytosol] -> chloride [cytosol] + HCO3- [extracellular]. MAR06525, encoded by SLC4A1 or CELSR3 or SLC26A4 or SLC26A3 or SLC4A9 or SLC4A3 or SLC4A2. Closed in the default model.
- 2 chloride [extracellular] + Na+ [extracellular] + NH4+ [extracellular] -> 2 chloride [cytosol] + Na+ [cytosol] + NH4+ [cytosol]. MAR06526, encoded by SLC12A2 or SLC12A1. Closed in the default model.
- chloride [extracellular] + NH4+ [extracellular] -> chloride [cytosol] + NH4+ [cytosol]. MAR06527, encoded by SLC12A7 or SLC12A4 or SLC12A6. Closed in the default model.
- chloride [extracellular] + 2 formate [cytosol] -> chloride [cytosol] + 2 formate [extracellular]. MAR06529, encoded by SLC26A4. Closed in the default model.
- formate [extracellular] + L-lactate [cytosol] -> formate [cytosol] + L-lactate [extracellular]. MAR06038, encoded by SLC16A8 or SLC16A6 or SLC16A7 or SLC16A3 or SLC16A1 or SLC16A4 or SLC16A5. PMID 12739169. Closed in the default model.
- formate [cytosol] + pyruvate [extracellular] -> formate [extracellular] + pyruvate [cytosol]. MAR06016, encoded by SLC16A8 or SLC16A6 or SLC16A7 or SLC16A3 or SLC16A1 or SLC16A4 or SLC16A5. PMID 12739169. Closed in the default model.
- formate [cytosol] + retinoate [extracellular] <-> formate [extracellular] + retinoate [cytosol]. MAR06040, encoded by SLC16A8 or SLC16A6 or SLC16A7 or SLC16A3 or SLC16A1 or SLC16A4 or SLC16A5. PMID 12739169.
- (R)-3-hydroxybutanoate [cytosol] + formate [extracellular] -> (R)-3-hydroxybutanoate [extracellular] + formate [cytosol]. MAR06041, encoded by SLC16A8 or SLC16A6 or SLC16A7 or SLC16A3 or SLC16A1 or SLC16A4 or SLC16A5. PMID 12739169. Closed in the default model.
- formate [cytosol] + propanoate [extracellular] -> formate [extracellular] + propanoate [cytosol]. MAR06037, encoded by SLC16A8 or SLC16A6 or SLC16A7 or SLC16A3 or SLC16A1 or SLC16A4 or SLC16A5. PMID 12739169. Closed in the default model.
- propanoate [cytosol] + pyruvate [extracellular] -> propanoate [extracellular] + pyruvate [cytosol]. MAR06017, encoded by SLC16A8 or SLC16A6 or SLC16A7 or SLC16A3 or SLC16A1 or SLC16A4 or SLC16A5. PMID 12739169. Closed in the default model.
- 2-hydroxybutyrate [cytosol] + propanoate [extracellular] -> 2-hydroxybutyrate [extracellular] + propanoate [cytosol]. MAR06010, encoded by SLC16A8 or SLC16A6 or SLC16A7 or SLC16A3 or SLC16A1 or SLC16A4 or SLC16A5. PMID 12739169. Closed in the default model.
- L-lactate [cytosol] + propanoate [extracellular] <-> L-lactate [extracellular] + propanoate [cytosol]. MAR06042, encoded by SLC16A8 or SLC16A6 or SLC16A7 or SLC16A3 or SLC16A1 or SLC16A4 or SLC16A5. PMID 12739169.
- H+ [extracellular] + L-lactate [extracellular] -> H+ [cytosol] + L-lactate [cytosol]. MAR05998, encoded by SLC16A8 or SLC16A6 or SLC16A7 or SLC16A3 or SLC16A1 or SLC16A4 or SLC16A5. PMID 12739169, 18305372. Closed in the default model.
- L-lactate [cytosol] + pyruvate [extracellular] -> L-lactate [extracellular] + pyruvate [cytosol]. MAR06018, encoded by SLC16A8 or SLC16A6 or SLC16A7 or SLC16A3 or SLC16A1 or SLC16A4 or SLC16A5. PMID 12739169. Closed in the default model.
- 2-hydroxybutyrate [cytosol] + L-lactate [extracellular] -> 2-hydroxybutyrate [extracellular] + L-lactate [cytosol]. MAR06011, encoded by SLC16A8 or SLC16A6 or SLC16A7 or SLC16A3 or SLC16A1 or SLC16A4 or SLC16A5. PMID 12739169. Closed in the default model.
- butyrate [extracellular] + L-lactate [cytosol] -> butyrate [cytosol] + L-lactate [extracellular]. MAR06048, encoded by SLC16A8 or SLC16A6 or SLC16A7 or SLC16A3 or SLC16A1 or SLC16A4 or SLC16A5. PMID 12739169. Closed in the default model.
- butyrate [cytosol] + retinoate [extracellular] -> butyrate [extracellular] + retinoate [cytosol]. MAR06051, encoded by SLC16A8 or SLC16A6 or SLC16A7 or SLC16A3 or SLC16A1 or SLC16A4 or SLC16A5. PMID 12739169. Closed in the default model.
- (R)-3-hydroxybutanoate [cytosol] + butyrate [extracellular] -> (R)-3-hydroxybutanoate [extracellular] + butyrate [cytosol]. MAR06052, encoded by SLC16A8 or SLC16A6 or SLC16A7 or SLC16A3 or SLC16A1 or SLC16A4 or SLC16A5. PMID 12739169. Closed in the default model.
- butyrate [cytosol] + H+ [cytosol] <-> H+ [mitochondria] + butyrate [mitochondria]. Butyrate Mitochondrial Transport via Proton Symport, Reversible, encoded by SLC16A1.
- butyrate [extracellular] + H+ [extracellular] <-> butyrate [cytosol] + H+ [cytosol]. Butyrate Transport via Proton Symport, Reversible, encoded by SLC16A1. PMID 10510291, 11827462, 12739169, 7835905, 8476015, 9508842, 9649795, 9824713.
- butyrate [extracellular] + Na+ [extracellular] -> butyrate [cytosol] + Na+ [cytosol]. Butyrate Transport by Smct1, encoded by SLC5A8. Closed in the default model.
- retinoate [cytosol] -> retinoate [extracellular]. MAR08721, no gene assigned. Closed in the default model.
- 2-hydroxybutyrate [cytosol] + retinoate [extracellular] -> 2-hydroxybutyrate [extracellular] + retinoate [cytosol]. MAR06013, encoded by SLC16A8 or SLC16A6 or SLC16A7 or SLC16A3 or SLC16A1 or SLC16A4 or SLC16A5. PMID 12739169. Closed in the default model.
- retinoate [cytosol] -> retinoate [endoplasmic reticulum]. MAR08722, no gene assigned. Closed in the default model.
- pyruvate [cytosol] + retinoate [extracellular] -> pyruvate [extracellular] + retinoate [cytosol]. MAR06020, encoded by SLC16A8 or SLC16A6 or SLC16A7 or SLC16A3 or SLC16A1 or SLC16A4 or SLC16A5. PMID 12739169. Closed in the default model.
- H+ [extracellular] + pyruvate [extracellular] -> H+ [cytosol] + pyruvate [cytosol]. MAR04928, encoded by SLC16A8 or SLC16A6 or SLC16A7 or SLC16A3 or SLC16A1 or SLC16A4 or SLC16A5. PMID 12739169, 18305372. Closed in the default model.
- H+ [cytosol] + pyruvate [cytosol] -> H+ [mitochondria] + pyruvate [mitochondria]. MAR04926, encoded by MPC1 or MPC2 or MPC1L. PMID 12739169, 18305372.
- acetoacetate [cytosol] + pyruvate [mitochondria] -> acetoacetate [mitochondria] + pyruvate [cytosol]. MAR05426, no gene assigned. Closed in the default model.
- H+ [cytosol] + pyruvate [cytosol] <-> H+ [peroxisome] + pyruvate [peroxisome]. MAR04930, encoded by SLC16A8 or SLC16A6 or SLC16A7 or SLC16A3 or SLC16A1 or SLC16A4 or SLC16A5. PMID 12739169, 18305372.
- 2-hydroxybutyrate [cytosol] + pyruvate [extracellular] -> 2-hydroxybutyrate [extracellular] + pyruvate [cytosol]. MAR06007, encoded by SLC16A8 or SLC16A6 or SLC16A7 or SLC16A3 or SLC16A1 or SLC16A4 or SLC16A5. PMID 12739169. Closed in the default model.
- Na+ [extracellular] + pyruvate [extracellular] -> Na+ [cytosol] + pyruvate [cytosol]. Pyruvate Transport by Smct1, encoded by SLC5A8. Closed in the default model.
- acetate [cytosol] + retinoate [extracellular] -> acetate [extracellular] + retinoate [cytosol]. MAR06035, encoded by SLC16A8 or SLC16A6 or SLC16A7 or SLC16A3 or SLC16A1 or SLC16A4 or SLC16A5. PMID 12739169. Closed in the default model.
- propanoate [cytosol] + retinoate [extracellular] -> propanoate [extracellular] + retinoate [cytosol]. MAR06044, encoded by SLC16A8 or SLC16A6 or SLC16A7 or SLC16A3 or SLC16A1 or SLC16A4 or SLC16A5. PMID 12739169. Closed in the default model.
- (R)-3-hydroxybutanoate [cytosol] + propanoate [extracellular] -> (R)-3-hydroxybutanoate [extracellular] + propanoate [cytosol]. MAR06045, encoded by SLC16A8 or SLC16A6 or SLC16A7 or SLC16A3 or SLC16A1 or SLC16A4 or SLC16A5. PMID 12739169. Closed in the default model.
- propanoate [cytosol] -> propanoate [mitochondria]. Propionate Transport, Diffusion, no gene assigned. PMID 8135845. Closed in the default model.
- propanoate [extracellular] -> propanoate [cytosol]. Propionate Transport, Diffusion, no gene assigned. PMID 8135845. Closed in the default model.
- Na+ [extracellular] + propanoate [extracellular] -> Na+ [cytosol] + propanoate [cytosol]. Propionate Transport by Smct1, encoded by SLC5A8. Closed in the default model.
- L-lactate [cytosol] + retinoate [extracellular] -> L-lactate [extracellular] + retinoate [cytosol]. MAR06049, encoded by SLC16A8 or SLC16A6 or SLC16A7 or SLC16A3 or SLC16A1 or SLC16A4 or SLC16A5. PMID 12739169. Closed in the default model.
- (R)-3-hydroxybutanoate [cytosol] + L-lactate [extracellular] -> (R)-3-hydroxybutanoate [extracellular] + L-lactate [cytosol]. MAR06050, encoded by SLC16A8 or SLC16A6 or SLC16A7 or SLC16A3 or SLC16A1 or SLC16A4 or SLC16A5. PMID 12739169. Closed in the default model.
- L-lactate [cytosol] + urate [extracellular] -> L-lactate [extracellular] + urate [cytosol]. MAR09622, encoded by SLC22A12. Closed in the default model.
- L-lactate [extracellular] + Na+ [extracellular] -> L-lactate [cytosol] + Na+ [cytosol]. MAR08515, encoded by SLC5A8. Closed in the default model.
- H+ [cytosol] + L-lactate [cytosol] <-> H+ [mitochondria] + L-lactate [mitochondria]. MAR05411, encoded by SLC16A1. PMID 12811560, 18305372.
- H+ [cytosol] + L-lactate [cytosol] <-> H+ [peroxisome] + L-lactate [peroxisome]. MAR03007, encoded by SLC16A1. PMID 12739169, 18305372.
- L-lactate [peroxisome] -> L-lactate [cytosol]. Lactate Transport, no gene assigned. PMID 17173541. Closed in the default model.
- L-lactate [cytosol] -> L-lactate [mitochondria]. Transport of L-Lactate via Diffusion, Mitochondrial (EC 2.3.1.21), encoded by AQP9. PMID 12096044, 16126913, 9733774. Closed in the default model.
- L-lactate [extracellular] + 15-Keto-Prostaglandin F2A [cytosol] <-> L-lactate [cytosol] + 15-Keto-Prostaglandin F2A [extracellular]. Transport of 15-Keto-Prostaglandin F2A, Lactate Antiport (EC 3.1.1.4), no gene assigned. PMID 11997326.
- L-lactate [extracellular] + prostaglandin A2 [cytosol] <-> L-lactate [cytosol] + prostaglandin A2 [extracellular]. Transport of Prostaglandin A2, Lactate Antiport, no gene assigned. PMID 11997326.
- L-lactate [extracellular] + prostaglandin J2 [cytosol] <-> L-lactate [cytosol] + prostaglandin J2 [extracellular]. Transport of Prostaglandin J2, Lactate Antiport, no gene assigned. PMID 11997326.
- L-lactate [extracellular] + prostaglandin E3 [cytosol] <-> L-lactate [cytosol] + prostaglandin E3 [extracellular]. Transport of Prostaglandin E3, Lactate Antiport, no gene assigned. PMID 11997326.
- 6-oxo-prostaglandin F1alpha [cytosol] + L-lactate [extracellular] <-> L-lactate [cytosol] + 6-oxo-prostaglandin F1alpha [extracellular]. Transport of 6-Oxo-Prostaglandin F1Alpha, Lactate Antiport, no gene assigned. PMID 11997326.
- 15-deoxy-PGD2 [cytosol] + L-lactate [extracellular] <-> L-lactate [cytosol] + 15-deoxy-PGD2 [extracellular]. Transport of 15-Deoxy-Pgd2, Antiport with Lactate, no gene assigned. PMID 11997326.
- glutathionyl-leukotriene C4 [cytosol] + HCO3- [cytosol] + prostaglandin E3 [extracellular] -> glutathionyl-leukotriene C4 [extracellular] + HCO3- [extracellular] + prostaglandin E3 [cytosol]. MAR06193, encoded by SLCO1B1. PMID 14579113, 11076396. Closed in the default model.
- prostaglandin E3 [cytosol] -> prostaglandin E3 [extracellular]. MAR06269, no gene assigned. PMID 12883891, 12856180, 11023036, 1554704, 18021224, 4553030, 793184, 8725559, 8781017, 12739169. Closed in the default model.
- HCO3- [cytosol] + prostaglandin E3 [extracellular] + S-glutathionyl-2-4-dinitrobenzene [cytosol] -> HCO3- [extracellular] + prostaglandin E3 [cytosol] + S-glutathionyl-2-4-dinitrobenzene [extracellular]. MAR06194, encoded by SLCO1B1. PMID 14579113, 11076396. Closed in the default model.
- prostaglandin E3 [nucleus] <-> prostaglandin E3 [cytosol]. Transport of Prostaglandin E3, Intracellular, no gene assigned.
- HCO3- [cytosol] + prostaglandin E3 [extracellular] + S-glutathionyl-ethacrynic acid [cytosol] -> HCO3- [extracellular] + prostaglandin E3 [cytosol] + S-glutathionyl-ethacrynic acid [extracellular]. MAR06195, encoded by SLCO1B1. PMID 14579113, 11076396. Closed in the default model.
- GSH [cytosol] + HCO3- [cytosol] + prostaglandin E3 [extracellular] -> GSH [extracellular] + HCO3- [extracellular] + prostaglandin E3 [cytosol]. MAR06234, encoded by SLCO2A1. PMID 11076394, 11076396, 14579113. Closed in the default model.
- glutathionyl-leukotriene C4 [cytosol] + HCO3- [cytosol] + prostaglandin A2 [extracellular] -> glutathionyl-leukotriene C4 [extracellular] + HCO3- [extracellular] + prostaglandin A2 [cytosol]. MAR06166, encoded by SLCO1B1. PMID 14579113, 11076396. Closed in the default model.
- prostaglandin A2 [cytosol] -> prostaglandin A2 [extracellular]. MAR06260, no gene assigned. PMID 12883891, 12856180, 11023036, 1554704, 18021224, 4553030, 793184, 8725559, 8781017, 12739169. Closed in the default model.
- HCO3- [cytosol] + prostaglandin A2 [extracellular] + S-glutathionyl-2-4-dinitrobenzene [cytosol] -> HCO3- [extracellular] + prostaglandin A2 [cytosol] + S-glutathionyl-2-4-dinitrobenzene [extracellular]. MAR06167, encoded by SLCO1B1. PMID 14579113, 11076396. Closed in the default model.
- HCO3- [cytosol] + prostaglandin A2 [extracellular] + S-glutathionyl-ethacrynic acid [cytosol] -> HCO3- [extracellular] + prostaglandin A2 [cytosol] + S-glutathionyl-ethacrynic acid [extracellular]. MAR06168, encoded by SLCO1B1. PMID 14579113, 11076396. Closed in the default model.
- GSH [cytosol] + HCO3- [cytosol] + prostaglandin A2 [extracellular] -> GSH [extracellular] + HCO3- [extracellular] + prostaglandin A2 [cytosol]. MAR06225, encoded by SLCO2A1. PMID 11076394, 11076396, 14579113. Closed in the default model.
- ATP [cytosol] + H2O [cytosol] + urate [cytosol] -> ADP [cytosol] + H+ [cytosol] + Pi [cytosol] + urate [extracellular]. MAR05446, encoded by ABCC4. PMID 16586096. Closed in the default model.
- urate [extracellular] -> urate [cytosol]. MAR09198, encoded by SLC2A9. Closed in the default model.
- (R)-3-hydroxybutanoate [cytosol] + retinoate [extracellular] -> (R)-3-hydroxybutanoate [extracellular] + retinoate [cytosol]. MAR06053, encoded by SLC16A8 or SLC16A6 or SLC16A7 or SLC16A3 or SLC16A1 or SLC16A4 or SLC16A5. PMID 12739169. Closed in the default model.
- 2 chloride [extracellular] + formate [cytosol] -> 2 chloride [cytosol] + formate [extracellular]. MAR08670, encoded by SLC26A6. Closed in the default model.
- formate [cytosol] -> formate [mitochondria]. MAR04944, encoded by SLC19A1. PMID 11300510, 16171773, 18288723, 3768436, 911815. Closed in the default model.
- formate [cytosol] <-> formate [nucleus]. MAR08871, no gene assigned.
- formate [cytosol] <-> formate [endoplasmic reticulum]. MAR04942, encoded by SLC19A1. PMID 11300510, 16171773, 18288723, 3768436, 911815.
- 2 chloride [extracellular] + HCO3- [cytosol] -> 2 chloride [cytosol] + HCO3- [extracellular]. MAR06532, encoded by SLC4A8 or SLC4A10 or SLC26A6. Closed in the default model.
- chloride [extracellular] + 2 HCO3- [cytosol] -> chloride [cytosol] + 2 HCO3- [extracellular]. MAR06534, encoded by SLC26A8 or SLC26A7 or SLC26A2 or SLC26A9. Closed in the default model.
- chloride [extracellular] + 2 iodide [cytosol] -> chloride [cytosol] + 2 iodide [extracellular]. MAR08671, encoded by SLC26A4. Closed in the default model.
- iodide [extracellular] + Na+ [extracellular] -> iodide [cytosol] + Na+ [cytosol]. MAR06989, encoded by SLC5A5.
- iodide [cytosol] -> iodide [extracellular]. MAR07739, encoded by SLC5A8. Closed in the default model.
- iodide [extracellular] + 2 Na+ [extracellular] -> iodide [cytosol] + 2 Na+ [cytosol]. MAR08924, encoded by SLC5A5. Closed in the default model.
- iodide [cytosol] -> iodide [endoplasmic reticulum]. MAR06990, no gene assigned. Closed in the default model.
- alanine [extracellular] + chloride [extracellular] + 2 Na+ [extracellular] -> alanine [cytosol] + chloride [cytosol] + 2 Na+ [cytosol]. MAR09591, encoded by SLC6A9 or SLC6A14. Closed in the default model.
- alanine [cytosol] + glycine [extracellular] -> alanine [extracellular] + glycine [cytosol]. MAR05458, encoded by SLC7A5 or SLC7A10 or SLC3A2. PMID 14770309, 14770310. Closed in the default model.
- alanine [extracellular] -> alanine [cytosol]. MAR05077, encoded by (SLC7A8 and SLC3A2) or SLC7A2 or SLC7A5 or SLC36A1 or SLC7A10 or SLC7A1 or SLC43A1 or SLC7A7 or SLC7A3 or SLC43A2. PMID 12930836, 16288981, 911815, 10049700, 10574970, 11389679, 11557028, 11564694, 12824232, 14574404. Closed in the default model.
- alanine [cytosol] + glutamine [extracellular] -> alanine [extracellular] + glutamine [cytosol]. MAR05473, encoded by SLC7A5 or SLC7A10 or SLC3A2. PMID 14770309, 14770310. Closed in the default model.
- alanine [extracellular] + Na+ [extracellular] -> alanine [cytosol] + Na+ [cytosol]. MAR05305, encoded by SLC7A2 or SLC6A15 or SLC1A5 or SLC38A1 or SLC1A4 or SLC38A2 or SLC38A4 or SLC7A1 or SLC7A3 or SLC6A19 or SLC6A14. PMID 12845534, 10823827, 11452978, 15632147. Closed in the default model.
- alanine [cytosol] + serine [extracellular] -> alanine [extracellular] + serine [cytosol]. MAR05474, encoded by SLC7A5. PMID 14770309, 14770310. Closed in the default model.
- alanine [extracellular] + H+ [cytosol] + 2 Na+ [extracellular] -> alanine [cytosol] + H+ [extracellular] + 2 Na+ [cytosol]. MAR05307, encoded by SLC38A5 or SLC38A3. Closed in the default model.
- alanine [cytosol] + methionine [extracellular] -> alanine [extracellular] + methionine [cytosol]. MAR05475, encoded by SLC7A5. PMID 14770309, 14770310. Closed in the default model.
- alanine [extracellular] + glycine [cytosol] + Na+ [extracellular] -> alanine [cytosol] + glycine [extracellular] + Na+ [cytosol]. MAR05602, encoded by SLC7A6 or SLC7A5. PMID 14770309, 14770310. Closed in the default model.
- alanine [cytosol] + tryptophan [extracellular] -> alanine [extracellular] + tryptophan [cytosol]. MAR05476, encoded by SLC7A5. PMID 14770309, 14770310. Closed in the default model.
- alanine [extracellular] + glutamine [cytosol] + Na+ [extracellular] -> alanine [cytosol] + glutamine [extracellular] + Na+ [cytosol]. MAR05603, encoded by SLC7A6 or SLC1A5. PMID 14770309, 14770310. Closed in the default model.
- alanine [cytosol] + phenylalanine [extracellular] -> alanine [extracellular] + phenylalanine [cytosol]. MAR05477, encoded by SLC7A5. PMID 14770309, 14770310. Closed in the default model.
- alanine [extracellular] + Na+ [extracellular] + serine [cytosol] -> alanine [cytosol] + Na+ [cytosol] + serine [extracellular]. MAR05604, encoded by SLC7A6 or SLC1A5 or SLC1A4. PMID 14770309, 14770310. Closed in the default model.
- alanine [cytosol] + tyrosine [extracellular] -> alanine [extracellular] + tyrosine [cytosol]. MAR05478, encoded by SLC7A5. PMID 14770309, 14770310. Closed in the default model.
- alanine [extracellular] + methionine [cytosol] + Na+ [extracellular] -> alanine [cytosol] + methionine [extracellular] + Na+ [cytosol]. MAR05605, encoded by SLC7A6 or SLC7A5. PMID 14770309, 14770310. Closed in the default model.
- alanine [cytosol] + cysteine [extracellular] -> alanine [extracellular] + cysteine [cytosol]. MAR05479, encoded by SLC7A5. PMID 14770309, 14770310. Closed in the default model.
- alanine [extracellular] + Na+ [extracellular] + tryptophan [cytosol] -> alanine [cytosol] + Na+ [cytosol] + tryptophan [extracellular]. MAR05606, encoded by SLC7A6 or SLC7A5. PMID 14770309, 14770310. Closed in the default model.
- alanine [cytosol] + leucine [extracellular] -> alanine [extracellular] + leucine [cytosol]. MAR05480, encoded by SLC7A5. PMID 14770309, 14770310. Closed in the default model.
- alanine [extracellular] + Na+ [extracellular] + phenylalanine [cytosol] -> alanine [cytosol] + Na+ [cytosol] + phenylalanine [extracellular]. MAR05607, encoded by SLC7A6 or SLC7A5. PMID 14770309, 14770310. Closed in the default model.
- alanine [cytosol] + proline [extracellular] -> alanine [extracellular] + proline [cytosol]. MAR05481, encoded by SLC7A5. PMID 14770309, 14770310. Closed in the default model.
- alanine [extracellular] + Na+ [extracellular] + tyrosine [cytosol] -> alanine [cytosol] + Na+ [cytosol] + tyrosine [extracellular]. MAR05608, encoded by SLC7A6 or SLC7A5. PMID 14770309, 14770310. Closed in the default model.
- alanine [cytosol] + asparagine [extracellular] -> alanine [extracellular] + asparagine [cytosol]. MAR05482, encoded by SLC7A5. PMID 14770309, 14770310. Closed in the default model.
- alanine [extracellular] + cysteine [cytosol] + Na+ [extracellular] -> alanine [cytosol] + cysteine [extracellular] + Na+ [cytosol]. MAR05609, encoded by SLC7A6 or SLC1A5 or SLC1A4. PMID 14770309, 14770310. Closed in the default model.
- alanine [cytosol] + valine [extracellular] -> alanine [extracellular] + valine [cytosol]. MAR05483, encoded by SLC7A5. PMID 14770309, 14770310. Closed in the default model.
- alanine [extracellular] + leucine [cytosol] + Na+ [extracellular] -> alanine [cytosol] + leucine [extracellular] + Na+ [cytosol]. MAR05610, encoded by SLC7A6 or SLC7A5. PMID 14770309, 14770310. Closed in the default model.
- alanine [cytosol] + threonine [extracellular] -> alanine [extracellular] + threonine [cytosol]. MAR05484, encoded by SLC7A5. PMID 14770309, 14770310. Closed in the default model.
- alanine [extracellular] + Na+ [extracellular] + proline [cytosol] -> alanine [cytosol] + Na+ [cytosol] + proline [extracellular]. MAR05611, encoded by SLC7A6 or SLC7A5. PMID 14770309, 14770310. Closed in the default model.
- alanine [cytosol] + homoserine [extracellular] -> alanine [extracellular] + homoserine [cytosol]. MAR05485, encoded by SLC7A5. PMID 14770309, 14770310. Closed in the default model.
- alanine [extracellular] + asparagine [cytosol] + Na+ [extracellular] -> alanine [cytosol] + asparagine [extracellular] + Na+ [cytosol]. MAR05612, encoded by SLC7A6 or SLC1A5. PMID 14770309, 14770310. Closed in the default model.
- alanine [cytosol] + isoleucine [extracellular] -> alanine [extracellular] + isoleucine [cytosol]. MAR05486, encoded by SLC7A5. PMID 14770309, 14770310. Closed in the default model.
- alanine [extracellular] + Na+ [extracellular] + valine [cytosol] -> alanine [cytosol] + Na+ [cytosol] + valine [extracellular]. MAR05613, encoded by SLC7A6 or SLC7A5. PMID 14770309, 14770310. Closed in the default model.
- alanine [cytosol] + glycine [extracellular] + Na+ [extracellular] -> alanine [extracellular] + glycine [cytosol] + Na+ [cytosol]. MAR05587, encoded by SLC7A6 or SLC7A5. PMID 14770309, 14770310. Closed in the default model.
- alanine [extracellular] + Na+ [extracellular] + threonine [cytosol] -> alanine [cytosol] + Na+ [cytosol] + threonine [extracellular]. MAR05614, encoded by SLC7A6 or SLC1A5 or SLC1A4. PMID 14770309, 14770310. Closed in the default model.
- alanine [cytosol] + glutamine [extracellular] + Na+ [extracellular] -> alanine [extracellular] + glutamine [cytosol] + Na+ [cytosol]. MAR05618, encoded by SLC7A6 or SLC1A5. PMID 14770309, 14770310. Closed in the default model.
- alanine [extracellular] + homoserine [cytosol] + Na+ [extracellular] -> alanine [cytosol] + homoserine [extracellular] + Na+ [cytosol]. MAR05615, encoded by SLC7A6 or SLC7A5. PMID 14770309, 14770310. Closed in the default model.
- alanine [cytosol] + Na+ [extracellular] + serine [extracellular] -> alanine [extracellular] + Na+ [cytosol] + serine [cytosol]. MAR05633, encoded by SLC7A6 or SLC1A5 or SLC1A4. PMID 14770309, 14770310. Closed in the default model.
- alanine [extracellular] + isoleucine [cytosol] + Na+ [extracellular] -> alanine [cytosol] + isoleucine [extracellular] + Na+ [cytosol]. MAR05616, encoded by SLC7A6 or SLC7A5. PMID 14770309, 14770310. Closed in the default model.
- alanine [cytosol] + methionine [extracellular] + Na+ [extracellular] -> alanine [extracellular] + methionine [cytosol] + Na+ [cytosol]. MAR05648, encoded by SLC7A6 or SLC7A5. PMID 14770309, 14770310. Closed in the default model.
- alanine [extracellular] + lysine [cytosol] + Na+ [extracellular] -> alanine [cytosol] + lysine [extracellular] + Na+ [cytosol]. MAR05832, encoded by SLC7A6. PMID 14770309, 14770310.
- alanine [cytosol] + Na+ [extracellular] + tryptophan [extracellular] -> alanine [extracellular] + Na+ [cytosol] + tryptophan [cytosol]. MAR05663, encoded by SLC7A6 or SLC7A5. PMID 14770309, 14770310. Closed in the default model.
- alanine [extracellular] + arginine [cytosol] + Na+ [extracellular] -> alanine [cytosol] + arginine [extracellular] + Na+ [cytosol]. MAR05833, encoded by SLC7A6. PMID 14770309, 14770310.
- alanine [cytosol] + Na+ [extracellular] + phenylalanine [extracellular] -> alanine [extracellular] + Na+ [cytosol] + phenylalanine [cytosol]. MAR05678, encoded by SLC7A6. PMID 14770309, 14770310.
- alanine [extracellular] + Na+ [extracellular] + ornithine [cytosol] -> alanine [cytosol] + Na+ [cytosol] + ornithine [extracellular]. MAR05834, encoded by SLC7A6. PMID 14770309, 14770310.
- alanine [cytosol] + Na+ [extracellular] + tyrosine [extracellular] -> alanine [extracellular] + Na+ [cytosol] + tyrosine [cytosol]. MAR05693, encoded by SLC7A6. PMID 14770309, 14770310.
- alanine [extracellular] + histidine [cytosol] + Na+ [extracellular] -> alanine [cytosol] + histidine [extracellular] + Na+ [cytosol]. MAR05835, encoded by SLC7A6. PMID 14770309, 14770310.
- alanine [cytosol] + cysteine [extracellular] + Na+ [extracellular] -> alanine [extracellular] + cysteine [cytosol] + Na+ [cytosol]. MAR05708, encoded by SLC7A6 or SLC1A5 or SLC1A4. PMID 14770309, 14770310. Closed in the default model.
- alanine [extracellular] + citrulline [cytosol] + Na+ [extracellular] -> alanine [cytosol] + citrulline [extracellular] + Na+ [cytosol]. MAR05836, encoded by SLC7A6. PMID 14770309, 14770310.
- alanine [cytosol] + leucine [extracellular] + Na+ [extracellular] -> alanine [extracellular] + leucine [cytosol] + Na+ [cytosol]. MAR05723, encoded by SLC7A6. PMID 14770309, 14770310.
- alanine [extracellular] + H+ [extracellular] -> alanine [cytosol] + H+ [cytosol]. MAR06372, encoded by SLC36A1 or SLC36A4 or SLC36A3 or SLC36A2. PMID 12748860. Closed in the default model.
- alanine [cytosol] + Na+ [extracellular] + proline [extracellular] -> alanine [extracellular] + Na+ [cytosol] + proline [cytosol]. MAR05738, encoded by SLC7A6. PMID 14770309, 14770310.
- alanine [extracellular] + H+ [cytosol] + Na+ [extracellular] -> alanine [cytosol] + H+ [extracellular] + Na+ [cytosol]. MAR09605, encoded by SLC38A5.
- alanine [cytosol] + asparagine [extracellular] + Na+ [extracellular] -> alanine [extracellular] + asparagine [cytosol] + Na+ [cytosol]. MAR05753, encoded by SLC7A6 or SLC1A5. PMID 14770309, 14770310. Closed in the default model.
- alanine [extracellular] + arginine [cytosol] + H+ [extracellular] -> alanine [cytosol] + arginine [extracellular] + H+ [cytosol]. Transport of Alanine by Y+Lat1 Or Y+Lat2 with Symporter of H, encoded by (SLC7A6 and SLC3A2) or (SLC7A7 and SLC3A2). PMID 11546643, 18195088.
- alanine [cytosol] + Na+ [extracellular] + valine [extracellular] -> alanine [extracellular] + Na+ [cytosol] + valine [cytosol]. MAR05768, encoded by SLC7A6. PMID 14770309, 14770310.
- alanine [extracellular] + Na+ [extracellular] + trans-4-hydroxy-L-proline [cytosol] -> alanine [cytosol] + Na+ [cytosol] + trans-4-hydroxy-L-proline [extracellular]. Transport of Hydroxy-Proline, encoded by SLC1A4. PMID 14502423, 17475673.
- alanine [cytosol] + Na+ [extracellular] + threonine [extracellular] -> alanine [extracellular] + Na+ [cytosol] + threonine [cytosol]. MAR05783, encoded by SLC7A6 or SLC1A5 or SLC1A4. PMID 14770309, 14770310. Closed in the default model.
- alanine [extracellular] + chloride [extracellular] + Na+ [extracellular] -> alanine [cytosol] + chloride [cytosol] + Na+ [cytosol]. Alanine Transport by B0At3, encoded by CLTRN and SLC6A18. Closed in the default model.
- alanine [cytosol] + homoserine [extracellular] + Na+ [extracellular] -> alanine [extracellular] + homoserine [cytosol] + Na+ [cytosol]. MAR05798, encoded by SLC7A6. PMID 14770309, 14770310.
- homoserine [cytosol] <-> homoserine [extracellular]. MAR05441, encoded by SLC43A1. PMID 12930836, 16288981, 911815, 10049700, 10574970, 11389679, 11557028, 11564694, 12824232, 14574404.
- glycine [cytosol] + homoserine [extracellular] -> glycine [extracellular] + homoserine [cytosol]. MAR05471, encoded by SLC7A5. PMID 14770309, 14770310. Closed in the default model.
- glycine [extracellular] -> glycine [cytosol]. MAR05076, encoded by (SLC7A8 and SLC3A2) or SLC7A2 or SLC7A5 or SLC36A1 or SLC7A10 or SLC7A1 or SLC43A1 or SLC7A7 or SLC6A18 or SLC7A3 or SLC43A2. PMID 12930836, 16288981, 911815, 10049700, 10574970, 11389679, 11557028, 11564694, 12824232, 14574404. Closed in the default model.
- glycine [cytosol] + serine [extracellular] -> glycine [extracellular] + serine [cytosol]. MAR05460, encoded by SLC7A5 or SLC7A10 or SLC3A2. PMID 14770309, 14770310. Closed in the default model.
- glycine [extracellular] + Na+ [extracellular] -> glycine [cytosol] + Na+ [cytosol]. MAR05320, encoded by SLC38A1 or SLC38A2 or SLC38A4 or SLC6A19 or SLC6A14. PMID 12845534, 10823827, 11452978, 15632147. Closed in the default model.

Subsystem: Transport reactions